One subsystem of The Consensus Genome-Scale Metabolic Model of Yeast (hongzhonglu/digital_cell_course), a genome-scale metabolic model of Saccharomyces cerevisiae S288C: 275 reactions and 17 genes (part 3 of 3).

reaction | equation | compartment | EC | gene rule | PMID
MLCL (1-16:1, 2-18:1, 4-18:1):PC (1-18:0, 2-16:1) acyltransferase, mitochondrial membrane | monolysocardiolipin (1-16:1, 2-18:1, 4-18:1) + phosphatidylcholine (1-18:0, 2-16:1) <=> cardiolipin (1-16:1, 2-18:1, 3-16:1, 4-18:1) + 1-acylglycerophosphocholine (18:0) | mitochondrial membrane | 2.3.1.23 | TAZ1 | 22345606
MLCL (1-16:1, 2-18:1, 4-18:1):PC (1-18:1, 2-16:1) acyltransferase, mitochondrial membrane | monolysocardiolipin (1-16:1, 2-18:1, 4-18:1) + phosphatidylcholine (1-18:1, 2-16:1) <=> cardiolipin (1-16:1, 2-18:1, 3-16:1, 4-18:1) + 1-acylglycerophosphocholine (18:1) | mitochondrial membrane | 2.3.1.23 | TAZ1 | 22345606
MLCL (2-18:1, 3-16:0, 4-18:1):PC (1-18:1, 2-18:1) acyltransferase, mitochondrial membrane | monolysocardiolipin (2-18:1, 3-16:0, 4-18:1) + phosphatidylcholine (1-18:1, 2-18:1) <=> 1-acylglycerophosphocholine (18:1) + cardiolipin (1-18:1, 2-18:1, 3-16:0, 4-18:1) | mitochondrial membrane | 2.3.1.23 | TAZ1 | 22345606
MLCL (2-18:1, 3-16:1, 4-18:1):PC (1-18:1, 2-18:1) acyltransferase, mitochondrial membrane | monolysocardiolipin (2-18:1, 3-16:1, 4-18:1) + phosphatidylcholine (1-18:1, 2-18:1) <=> 1-acylglycerophosphocholine (18:1) + cardiolipin (1-18:1, 2-18:1, 3-16:1, 4-18:1) | mitochondrial membrane | 2.3.1.23 | TAZ1 | 22345606
MLCL (1-16:0, 2-16:1, 4-16:1):PC (1-18:1, 2-16:1) acyltransferase, mitochondrial membrane | monolysocardiolipin (1-16:0, 2-16:1, 4-16:1) + phosphatidylcholine (1-18:1, 2-16:1) <=> cardiolipin (1-16:0, 2-16:1, 3-16:1, 4-16:1) + 1-acylglycerophosphocholine (18:1) | mitochondrial membrane | 2.3.1.23 | TAZ1 | 22345606
MLCL (1-16:0, 2-16:1, 4-16:1):PC (1-16:0, 2-16:1) acyltransferase, mitochondrial membrane | monolysocardiolipin (1-16:0, 2-16:1, 4-16:1) + phosphatidylcholine (1-16:0, 2-16:1) <=> cardiolipin (1-16:0, 2-16:1, 3-16:1, 4-16:1) + 1-acylglycerophosphocholine (16:0) | mitochondrial membrane | 2.3.1.23 | TAZ1 | 22345606
MLCL (1-16:0, 2-16:1, 4-16:1):PC (1-16:1, 2-16:1) acyltransferase, mitochondrial membrane | monolysocardiolipin (1-16:0, 2-16:1, 4-16:1) + phosphatidylcholine (1-16:1, 2-16:1) <=> cardiolipin (1-16:0, 2-16:1, 3-16:1, 4-16:1) + 1-acylglycerophosphocholine (16:1) | mitochondrial membrane | 2.3.1.23 | TAZ1 | 22345606
MLCL (1-16:0, 2-16:1, 4-16:1):PC (1-18:0, 2-16:1) acyltransferase, mitochondrial membrane | monolysocardiolipin (1-16:0, 2-16:1, 4-16:1) + phosphatidylcholine (1-18:0, 2-16:1) <=> cardiolipin (1-16:0, 2-16:1, 3-16:1, 4-16:1) + 1-acylglycerophosphocholine (18:0) | mitochondrial membrane | 2.3.1.23 | TAZ1 | 22345606
MLCL (2-18:1, 3-16:1, 4-18:1):PC (1-18:0, 2-18:1) acyltransferase, mitochondrial membrane | monolysocardiolipin (2-18:1, 3-16:1, 4-18:1) + phosphatidylcholine (1-18:0, 2-18:1) <=> 1-acylglycerophosphocholine (18:0) + cardiolipin (1-18:1, 2-18:1, 3-16:1, 4-18:1) | mitochondrial membrane | 2.3.1.23 | TAZ1 | 22345606
MLCL (1-16:0, 2-16:1, 4-16:1):PC (1-18:0, 2-18:1) acyltransferase, mitochondrial membrane | monolysocardiolipin (1-16:0, 2-16:1, 4-16:1) + phosphatidylcholine (1-18:0, 2-18:1) <=> cardiolipin (1-16:0, 2-16:1, 3-18:1, 4-16:1) + 1-acylglycerophosphocholine (18:0) | mitochondrial membrane | 2.3.1.23 | TAZ1 | 22345606
MLCL (1-16:0, 2-16:1, 4-16:1):PC (1-16:0, 2-18:1) acyltransferase, mitochondrial membrane | monolysocardiolipin (1-16:0, 2-16:1, 4-16:1) + phosphatidylcholine (1-16:0, 2-18:1) <=> cardiolipin (1-16:0, 2-16:1, 3-18:1, 4-16:1) + 1-acylglycerophosphocholine (16:0) | mitochondrial membrane | 2.3.1.23 | TAZ1 | 22345606
MLCL (1-16:0, 2-16:1, 4-16:1):PC (1-16:1, 2-18:1) acyltransferase, mitochondrial membrane | monolysocardiolipin (1-16:0, 2-16:1, 4-16:1) + phosphatidylcholine (1-16:1, 2-18:1) <=> cardiolipin (1-16:0, 2-16:1, 3-18:1, 4-16:1) + 1-acylglycerophosphocholine (16:1) | mitochondrial membrane | 2.3.1.23 | TAZ1 | 22345606
MLCL (1-16:0, 2-16:1, 4-16:1):PC (1-18:1, 2-18:1) acyltransferase, mitochondrial membrane | monolysocardiolipin (1-16:0, 2-16:1, 4-16:1) + phosphatidylcholine (1-18:1, 2-18:1) <=> cardiolipin (1-16:0, 2-16:1, 3-18:1, 4-16:1) + 1-acylglycerophosphocholine (18:1) | mitochondrial membrane | 2.3.1.23 | TAZ1 | 22345606
MLCL (1-16:0, 2-16:1, 4-18:1):PC (1-18:1, 2-16:1) acyltransferase, mitochondrial membrane | monolysocardiolipin (1-16:0, 2-16:1, 4-18:1) + phosphatidylcholine (1-18:1, 2-16:1) <=> cardiolipin (1-16:0, 2-16:1, 3-16:1, 4-18:1) + 1-acylglycerophosphocholine (18:1) | mitochondrial membrane | 2.3.1.23 | TAZ1 | 22345606
MLCL (1-16:0, 2-16:1, 4-18:1):PC (1-16:0, 2-16:1) acyltransferase, mitochondrial membrane | monolysocardiolipin (1-16:0, 2-16:1, 4-18:1) + phosphatidylcholine (1-16:0, 2-16:1) <=> cardiolipin (1-16:0, 2-16:1, 3-16:1, 4-18:1) + 1-acylglycerophosphocholine (16:0) | mitochondrial membrane | 2.3.1.23 | TAZ1 | 22345606
MLCL (1-16:0, 2-16:1, 4-18:1):PC (1-16:1, 2-16:1) acyltransferase, mitochondrial membrane | monolysocardiolipin (1-16:0, 2-16:1, 4-18:1) + phosphatidylcholine (1-16:1, 2-16:1) <=> cardiolipin (1-16:0, 2-16:1, 3-16:1, 4-18:1) + 1-acylglycerophosphocholine (16:1) | mitochondrial membrane | 2.3.1.23 | TAZ1 | 22345606
MLCL (1-16:0, 2-16:1, 4-18:1):PC (1-18:0, 2-16:1) acyltransferase, mitochondrial membrane | monolysocardiolipin (1-16:0, 2-16:1, 4-18:1) + phosphatidylcholine (1-18:0, 2-16:1) <=> cardiolipin (1-16:0, 2-16:1, 3-16:1, 4-18:1) + 1-acylglycerophosphocholine (18:0) | mitochondrial membrane | 2.3.1.23 | TAZ1 | 22345606
MLCL (1-16:0, 2-16:1, 4-18:1):PC (1-18:0, 2-18:1) acyltransferase, mitochondrial membrane | monolysocardiolipin (1-16:0, 2-16:1, 4-18:1) + phosphatidylcholine (1-18:0, 2-18:1) <=> 1-acylglycerophosphocholine (18:0) + cardiolipin (1-16:0, 2-16:1, 3-18:1, 4-18:1) | mitochondrial membrane | 2.3.1.23 | TAZ1 | 22345606
MLCL (1-16:1, 2-16:1, 4-18:1):PC (1-18:0, 2-18:1) acyltransferase, mitochondrial membrane | monolysocardiolipin (1-16:1, 2-16:1, 4-18:1) + phosphatidylcholine (1-18:0, 2-18:1) <=> 1-acylglycerophosphocholine (18:0) + cardiolipin (1-16:1, 2-16:1, 3-18:1, 4-18:1) | mitochondrial membrane | 2.3.1.23 | TAZ1 | 22345606
MLCL (1-18:0, 2-16:1, 4-16:1):PC (1-18:0, 2-16:1) acyltransferase, mitochondrial membrane | monolysocardiolipin (1-18:0, 2-16:1, 4-16:1) + phosphatidylcholine (1-18:0, 2-16:1) <=> cardiolipin (1-18:0, 2-16:1, 3-16:1, 4-16:1) + 1-acylglycerophosphocholine (18:0) | mitochondrial membrane | 2.3.1.23 | TAZ1 | 22345606
MLCL (1-18:0, 2-16:1, 4-16:1):PC (1-16:0, 2-16:1) acyltransferase, mitochondrial membrane | monolysocardiolipin (1-18:0, 2-16:1, 4-16:1) + phosphatidylcholine (1-16:0, 2-16:1) <=> cardiolipin (1-18:0, 2-16:1, 3-16:1, 4-16:1) + 1-acylglycerophosphocholine (16:0) | mitochondrial membrane | 2.3.1.23 | TAZ1 | 22345606
MLCL (1-18:0, 2-16:1, 4-16:1):PC (1-16:1, 2-16:1) acyltransferase, mitochondrial membrane | monolysocardiolipin (1-18:0, 2-16:1, 4-16:1) + phosphatidylcholine (1-16:1, 2-16:1) <=> cardiolipin (1-18:0, 2-16:1, 3-16:1, 4-16:1) + 1-acylglycerophosphocholine (16:1) | mitochondrial membrane | 2.3.1.23 | TAZ1 | 22345606
MLCL (1-18:0, 2-16:1, 4-16:1):PC (1-18:1, 2-16:1) acyltransferase, mitochondrial membrane | monolysocardiolipin (1-18:0, 2-16:1, 4-16:1) + phosphatidylcholine (1-18:1, 2-16:1) <=> cardiolipin (1-18:0, 2-16:1, 3-16:1, 4-16:1) + 1-acylglycerophosphocholine (18:1) | mitochondrial membrane | 2.3.1.23 | TAZ1 | 22345606
MLCL (1-16:0, 2-16:1, 4-18:1):PC (1-18:1, 2-18:1) acyltransferase, mitochondrial membrane | monolysocardiolipin (1-16:0, 2-16:1, 4-18:1) + phosphatidylcholine (1-18:1, 2-18:1) <=> 1-acylglycerophosphocholine (18:1) + cardiolipin (1-16:0, 2-16:1, 3-18:1, 4-18:1) | mitochondrial membrane | 2.3.1.23 | TAZ1 | 22345606
MLCL (1-16:1, 2-16:1, 4-18:1):PC (1-18:1, 2-18:1) acyltransferase, mitochondrial membrane | monolysocardiolipin (1-16:1, 2-16:1, 4-18:1) + phosphatidylcholine (1-18:1, 2-18:1) <=> 1-acylglycerophosphocholine (18:1) + cardiolipin (1-16:1, 2-16:1, 3-18:1, 4-18:1) | mitochondrial membrane | 2.3.1.23 | TAZ1 | 22345606
MLCL (1-18:0, 2-16:1, 4-16:1):PC (1-18:1, 2-18:1) acyltransferase, mitochondrial membrane | monolysocardiolipin (1-18:0, 2-16:1, 4-16:1) + phosphatidylcholine (1-18:1, 2-18:1) <=> cardiolipin (1-18:0, 2-16:1, 3-18:1, 4-16:1) + 1-acylglycerophosphocholine (18:1) | mitochondrial membrane | 2.3.1.23 | TAZ1 | 22345606
MLCL (1-18:0, 2-16:1, 4-16:1):PC (1-16:0, 2-18:1) acyltransferase, mitochondrial membrane | monolysocardiolipin (1-18:0, 2-16:1, 4-16:1) + phosphatidylcholine (1-16:0, 2-18:1) <=> cardiolipin (1-18:0, 2-16:1, 3-18:1, 4-16:1) + 1-acylglycerophosphocholine (16:0) | mitochondrial membrane | 2.3.1.23 | TAZ1 | 22345606
MLCL (1-18:0, 2-16:1, 4-16:1):PC (1-16:1, 2-18:1) acyltransferase, mitochondrial membrane | monolysocardiolipin (1-18:0, 2-16:1, 4-16:1) + phosphatidylcholine (1-16:1, 2-18:1) <=> cardiolipin (1-18:0, 2-16:1, 3-18:1, 4-16:1) + 1-acylglycerophosphocholine (16:1) | mitochondrial membrane | 2.3.1.23 | TAZ1 | 22345606
MLCL (1-18:0, 2-16:1, 4-16:1):PC (1-18:0, 2-18:1) acyltransferase, mitochondrial membrane | monolysocardiolipin (1-18:0, 2-16:1, 4-16:1) + phosphatidylcholine (1-18:0, 2-18:1) <=> cardiolipin (1-18:0, 2-16:1, 3-18:1, 4-16:1) + 1-acylglycerophosphocholine (18:0) | mitochondrial membrane | 2.3.1.23 | TAZ1 | 22345606
MLCL (1-18:0, 2-16:1, 4-18:1):PC (1-18:0, 2-16:1) acyltransferase, mitochondrial membrane | monolysocardiolipin (1-18:0, 2-16:1, 4-18:1) + phosphatidylcholine (1-18:0, 2-16:1) <=> cardiolipin (1-18:0, 2-16:1, 3-16:1, 4-18:1) + 1-acylglycerophosphocholine (18:0) | mitochondrial membrane | 2.3.1.23 | TAZ1 | 22345606
MLCL (1-18:0, 2-16:1, 4-18:1):PC (1-16:0, 2-16:1) acyltransferase, mitochondrial membrane | monolysocardiolipin (1-18:0, 2-16:1, 4-18:1) + phosphatidylcholine (1-16:0, 2-16:1) <=> cardiolipin (1-18:0, 2-16:1, 3-16:1, 4-18:1) + 1-acylglycerophosphocholine (16:0) | mitochondrial membrane | 2.3.1.23 | TAZ1 | 22345606
MLCL (1-18:0, 2-16:1, 4-18:1):PC (1-16:1, 2-16:1) acyltransferase, mitochondrial membrane | monolysocardiolipin (1-18:0, 2-16:1, 4-18:1) + phosphatidylcholine (1-16:1, 2-16:1) <=> cardiolipin (1-18:0, 2-16:1, 3-16:1, 4-18:1) + 1-acylglycerophosphocholine (16:1) | mitochondrial membrane | 2.3.1.23 | TAZ1 | 22345606
MLCL (1-18:0, 2-16:1, 4-18:1):PC (1-18:1, 2-16:1) acyltransferase, mitochondrial membrane | monolysocardiolipin (1-18:0, 2-16:1, 4-18:1) + phosphatidylcholine (1-18:1, 2-16:1) <=> cardiolipin (1-18:0, 2-16:1, 3-16:1, 4-18:1) + 1-acylglycerophosphocholine (18:1) | mitochondrial membrane | 2.3.1.23 | TAZ1 | 22345606
MLCL (1-18:0, 2-16:1, 4-18:1):PC (1-18:1, 2-18:1) acyltransferase, mitochondrial membrane | monolysocardiolipin (1-18:0, 2-16:1, 4-18:1) + phosphatidylcholine (1-18:1, 2-18:1) <=> 1-acylglycerophosphocholine (18:1) + cardiolipin (1-18:0, 2-16:1, 3-18:1, 4-18:1) | mitochondrial membrane | 2.3.1.23 | TAZ1 | 22345606
MLCL (1-18:1, 2-16:1, 4-18:1):PC (1-18:1, 2-18:1) acyltransferase, mitochondrial membrane | monolysocardiolipin (1-18:1, 2-16:1, 4-18:1) + phosphatidylcholine (1-18:1, 2-18:1) <=> 1-acylglycerophosphocholine (18:1) + cardiolipin (1-18:1, 2-16:1, 3-18:1, 4-18:1) | mitochondrial membrane | 2.3.1.23 | TAZ1 | 22345606
MLCL (1-16:0, 2-18:1, 4-16:1):PC (1-18:1, 2-16:1) acyltransferase, mitochondrial membrane | monolysocardiolipin (1-16:0, 2-18:1, 4-16:1) + phosphatidylcholine (1-18:1, 2-16:1) <=> cardiolipin (1-16:0, 2-18:1, 3-16:1, 4-16:1) + 1-acylglycerophosphocholine (18:1) | mitochondrial membrane | 2.3.1.23 | TAZ1 | 22345606
MLCL (1-16:0, 2-18:1, 4-16:1):PC (1-16:0, 2-16:1) acyltransferase, mitochondrial membrane | monolysocardiolipin (1-16:0, 2-18:1, 4-16:1) + phosphatidylcholine (1-16:0, 2-16:1) <=> cardiolipin (1-16:0, 2-18:1, 3-16:1, 4-16:1) + 1-acylglycerophosphocholine (16:0) | mitochondrial membrane | 2.3.1.23 | TAZ1 | 22345606
MLCL (1-16:0, 2-18:1, 4-16:1):PC (1-16:1, 2-16:1) acyltransferase, mitochondrial membrane | monolysocardiolipin (1-16:0, 2-18:1, 4-16:1) + phosphatidylcholine (1-16:1, 2-16:1) <=> cardiolipin (1-16:0, 2-18:1, 3-16:1, 4-16:1) + 1-acylglycerophosphocholine (16:1) | mitochondrial membrane | 2.3.1.23 | TAZ1 | 22345606
MLCL (1-16:0, 2-18:1, 4-16:1):PC (1-18:0, 2-16:1) acyltransferase, mitochondrial membrane | monolysocardiolipin (1-16:0, 2-18:1, 4-16:1) + phosphatidylcholine (1-18:0, 2-16:1) <=> cardiolipin (1-16:0, 2-18:1, 3-16:1, 4-16:1) + 1-acylglycerophosphocholine (18:0) | mitochondrial membrane | 2.3.1.23 | TAZ1 | 22345606
MLCL (1-18:0, 2-16:1, 4-18:1):PC (1-18:0, 2-18:1) acyltransferase, mitochondrial membrane | monolysocardiolipin (1-18:0, 2-16:1, 4-18:1) + phosphatidylcholine (1-18:0, 2-18:1) <=> 1-acylglycerophosphocholine (18:0) + cardiolipin (1-18:0, 2-16:1, 3-18:1, 4-18:1) | mitochondrial membrane | 2.3.1.23 | TAZ1 | 22345606
MLCL (1-18:1, 2-16:1, 4-18:1):PC (1-18:0, 2-18:1) acyltransferase, mitochondrial membrane | monolysocardiolipin (1-18:1, 2-16:1, 4-18:1) + phosphatidylcholine (1-18:0, 2-18:1) <=> 1-acylglycerophosphocholine (18:0) + cardiolipin (1-18:1, 2-16:1, 3-18:1, 4-18:1) | mitochondrial membrane | 2.3.1.23 | TAZ1 | 22345606
MLCL (1-16:0, 2-18:1, 4-16:1):PC (1-18:0, 2-18:1) acyltransferase, mitochondrial membrane | monolysocardiolipin (1-16:0, 2-18:1, 4-16:1) + phosphatidylcholine (1-18:0, 2-18:1) <=> cardiolipin (1-16:0, 2-18:1, 3-18:1, 4-16:1) + 1-acylglycerophosphocholine (18:0) | mitochondrial membrane | 2.3.1.23 | TAZ1 | 22345606
MLCL (1-16:0, 2-18:1, 4-16:1):PC (1-16:0, 2-18:1) acyltransferase, mitochondrial membrane | monolysocardiolipin (1-16:0, 2-18:1, 4-16:1) + phosphatidylcholine (1-16:0, 2-18:1) <=> cardiolipin (1-16:0, 2-18:1, 3-18:1, 4-16:1) + 1-acylglycerophosphocholine (16:0) | mitochondrial membrane | 2.3.1.23 | TAZ1 | 22345606
MLCL (1-16:0, 2-18:1, 4-16:1):PC (1-16:1, 2-18:1) acyltransferase, mitochondrial membrane | monolysocardiolipin (1-16:0, 2-18:1, 4-16:1) + phosphatidylcholine (1-16:1, 2-18:1) <=> cardiolipin (1-16:0, 2-18:1, 3-18:1, 4-16:1) + 1-acylglycerophosphocholine (16:1) | mitochondrial membrane | 2.3.1.23 | TAZ1 | 22345606
MLCL (1-16:0, 2-18:1, 4-16:1):PC (1-18:1, 2-18:1) acyltransferase, mitochondrial membrane | monolysocardiolipin (1-16:0, 2-18:1, 4-16:1) + phosphatidylcholine (1-18:1, 2-18:1) <=> cardiolipin (1-16:0, 2-18:1, 3-18:1, 4-16:1) + 1-acylglycerophosphocholine (18:1) | mitochondrial membrane | 2.3.1.23 | TAZ1 | 22345606
MLCL (1-16:0, 2-18:1, 4-18:1):PC (1-18:1, 2-16:1) acyltransferase, mitochondrial membrane | monolysocardiolipin (1-16:0, 2-18:1, 4-18:1) + phosphatidylcholine (1-18:1, 2-16:1) <=> cardiolipin (1-16:0, 2-18:1, 3-16:1, 4-18:1) + 1-acylglycerophosphocholine (18:1) | mitochondrial membrane | 2.3.1.23 | TAZ1 | 22345606
MLCL (1-16:0, 2-18:1, 4-18:1):PC (1-16:0, 2-16:1) acyltransferase, mitochondrial membrane | monolysocardiolipin (1-16:0, 2-18:1, 4-18:1) + phosphatidylcholine (1-16:0, 2-16:1) <=> cardiolipin (1-16:0, 2-18:1, 3-16:1, 4-18:1) + 1-acylglycerophosphocholine (16:0) | mitochondrial membrane | 2.3.1.23 | TAZ1 | 22345606
MLCL (1-16:0, 2-18:1, 4-18:1):PC (1-16:1, 2-16:1) acyltransferase, mitochondrial membrane | monolysocardiolipin (1-16:0, 2-18:1, 4-18:1) + phosphatidylcholine (1-16:1, 2-16:1) <=> cardiolipin (1-16:0, 2-18:1, 3-16:1, 4-18:1) + 1-acylglycerophosphocholine (16:1) | mitochondrial membrane | 2.3.1.23 | TAZ1 | 22345606
MLCL (1-16:0, 2-18:1, 4-18:1):PC (1-18:0, 2-16:1) acyltransferase, mitochondrial membrane | monolysocardiolipin (1-16:0, 2-18:1, 4-18:1) + phosphatidylcholine (1-18:0, 2-16:1) <=> cardiolipin (1-16:0, 2-18:1, 3-16:1, 4-18:1) + 1-acylglycerophosphocholine (18:0) | mitochondrial membrane | 2.3.1.23 | TAZ1 | 22345606
MLCL (1-16:0, 2-18:1, 4-18:1):PC (1-18:0, 2-18:1) acyltransferase, mitochondrial membrane | monolysocardiolipin (1-16:0, 2-18:1, 4-18:1) + phosphatidylcholine (1-18:0, 2-18:1) <=> 1-acylglycerophosphocholine (18:0) + cardiolipin (1-16:0, 2-18:1, 3-18:1, 4-18:1) | mitochondrial membrane | 2.3.1.23 | TAZ1 | 22345606
MLCL (1-16:1, 2-18:1, 4-18:1):PC (1-18:0, 2-18:1) acyltransferase, mitochondrial membrane | monolysocardiolipin (1-16:1, 2-18:1, 4-18:1) + phosphatidylcholine (1-18:0, 2-18:1) <=> 1-acylglycerophosphocholine (18:0) + cardiolipin (1-16:1, 2-18:1, 3-18:1, 4-18:1) | mitochondrial membrane | 2.3.1.23 | TAZ1 | 22345606
lysoPC acyltransferase (1-18:0, 2-16:1), mitochondrial membrane | 1-acylglycerophosphocholine (18:0) + palmitoleoyl-CoA(4-) => phosphatidylcholine (1-18:0, 2-16:1) + coenzyme A | mitochondrial membrane | - | - | -
lysoPC acyltransferase (1-18:0, 2-18:1), mitochondrial membrane | 1-acylglycerophosphocholine (18:0) + oleoyl-CoA => phosphatidylcholine (1-18:0, 2-18:1) + coenzyme A | mitochondrial membrane | - | - | -
MLCL (1-16:1, 2-18:1, 4-18:1):PC (1-16:0, 2-18:1) acyltransferase, mitochondrial membrane | monolysocardiolipin (1-16:1, 2-18:1, 4-18:1) + phosphatidylcholine (1-16:0, 2-18:1) <=> 1-acylglycerophosphocholine (16:0) + cardiolipin (1-16:1, 2-18:1, 3-18:1, 4-18:1) | mitochondrial membrane | 2.3.1.23 | TAZ1 | 22345606
MLCL (2-18:1, 3-16:0, 4-16:1):PC (1-16:0, 2-18:1) acyltransferase, mitochondrial membrane | monolysocardiolipin (2-18:1, 3-16:0, 4-16:1) + phosphatidylcholine (1-16:0, 2-18:1) <=> 1-acylglycerophosphocholine (16:0) + cardiolipin (1-18:1, 2-18:1, 3-16:0, 4-16:1) | mitochondrial membrane | 2.3.1.23 | TAZ1 | 22345606
MLCL (2-18:1, 3-16:1, 4-16:1):PC (1-16:0, 2-18:1) acyltransferase, mitochondrial membrane | monolysocardiolipin (2-18:1, 3-16:1, 4-16:1) + phosphatidylcholine (1-16:0, 2-18:1) <=> 1-acylglycerophosphocholine (16:0) + cardiolipin (1-18:1, 2-18:1, 3-16:1, 4-16:1) | mitochondrial membrane | 2.3.1.23 | TAZ1 | 22345606
MLCL (2-18:1, 3-18:0, 4-16:1):PC (1-16:0, 2-18:1) acyltransferase, mitochondrial membrane | monolysocardiolipin (2-18:1, 3-18:0, 4-16:1) + phosphatidylcholine (1-16:0, 2-18:1) <=> 1-acylglycerophosphocholine (16:0) + cardiolipin (1-18:1, 2-18:1, 3-18:0, 4-16:1) | mitochondrial membrane | 2.3.1.23 | TAZ1 | 22345606
MLCL (2-18:1, 3-18:1, 4-16:1):PC (1-16:0, 2-18:1) acyltransferase, mitochondrial membrane | monolysocardiolipin (2-18:1, 3-18:1, 4-16:1) + phosphatidylcholine (1-16:0, 2-18:1) <=> 1-acylglycerophosphocholine (16:0) + cardiolipin (1-18:1, 2-18:1, 3-18:1, 4-16:1) | mitochondrial membrane | 2.3.1.23 | TAZ1 | 22345606
MLCL (2-18:1, 3-16:0, 4-18:1):PC (1-16:0, 2-18:1) acyltransferase, mitochondrial membrane | monolysocardiolipin (2-18:1, 3-16:0, 4-18:1) + phosphatidylcholine (1-16:0, 2-18:1) <=> 1-acylglycerophosphocholine (16:0) + cardiolipin (1-18:1, 2-18:1, 3-16:0, 4-18:1) | mitochondrial membrane | 2.3.1.23 | TAZ1 | 22345606
MLCL (2-18:1, 3-16:1, 4-18:1):PC (1-16:0, 2-18:1) acyltransferase, mitochondrial membrane | monolysocardiolipin (2-18:1, 3-16:1, 4-18:1) + phosphatidylcholine (1-16:0, 2-18:1) <=> 1-acylglycerophosphocholine (16:0) + cardiolipin (1-18:1, 2-18:1, 3-16:1, 4-18:1) | mitochondrial membrane | 2.3.1.23 | TAZ1 | 22345606
MLCL (1-16:0, 2-16:1, 4-18:1):PC (1-16:0, 2-18:1) acyltransferase, mitochondrial membrane | monolysocardiolipin (1-16:0, 2-16:1, 4-18:1) + phosphatidylcholine (1-16:0, 2-18:1) <=> 1-acylglycerophosphocholine (16:0) + cardiolipin (1-16:0, 2-16:1, 3-18:1, 4-18:1) | mitochondrial membrane | 2.3.1.23 | TAZ1 | 22345606
MLCL (1-16:1, 2-16:1, 4-18:1):PC (1-16:0, 2-18:1) acyltransferase, mitochondrial membrane | monolysocardiolipin (1-16:1, 2-16:1, 4-18:1) + phosphatidylcholine (1-16:0, 2-18:1) <=> 1-acylglycerophosphocholine (16:0) + cardiolipin (1-16:1, 2-16:1, 3-18:1, 4-18:1) | mitochondrial membrane | 2.3.1.23 | TAZ1 | 22345606
MLCL (1-18:0, 2-16:1, 4-18:1):PC (1-16:0, 2-18:1) acyltransferase, mitochondrial membrane | monolysocardiolipin (1-18:0, 2-16:1, 4-18:1) + phosphatidylcholine (1-16:0, 2-18:1) <=> 1-acylglycerophosphocholine (16:0) + cardiolipin (1-18:0, 2-16:1, 3-18:1, 4-18:1) | mitochondrial membrane | 2.3.1.23 | TAZ1 | 22345606
MLCL (1-18:1, 2-16:1, 4-18:1):PC (1-16:0, 2-18:1) acyltransferase, mitochondrial membrane | monolysocardiolipin (1-18:1, 2-16:1, 4-18:1) + phosphatidylcholine (1-16:0, 2-18:1) <=> 1-acylglycerophosphocholine (16:0) + cardiolipin (1-18:1, 2-16:1, 3-18:1, 4-18:1) | mitochondrial membrane | 2.3.1.23 | TAZ1 | 22345606
MLCL (1-16:0, 2-18:1, 4-18:1):PC (1-16:0, 2-18:1) acyltransferase, mitochondrial membrane | monolysocardiolipin (1-16:0, 2-18:1, 4-18:1) + phosphatidylcholine (1-16:0, 2-18:1) <=> 1-acylglycerophosphocholine (16:0) + cardiolipin (1-16:0, 2-18:1, 3-18:1, 4-18:1) | mitochondrial membrane | 2.3.1.23 | TAZ1 | 22345606
lysoPC acyltransferase (1-16:0, 2-16:1), mitochondrial membrane | 1-acylglycerophosphocholine (16:0) + palmitoleoyl-CoA(4-) => phosphatidylcholine (1-16:0, 2-16:1) + coenzyme A | mitochondrial membrane | - | - | -
lysoPC acyltransferase (1-16:0, 2-18:1), mitochondrial membrane | 1-acylglycerophosphocholine (16:0) + oleoyl-CoA => phosphatidylcholine (1-16:0, 2-18:1) + coenzyme A | mitochondrial membrane | - | - | -
MLCL (1-16:0, 2-18:1, 4-18:1):PC (1-16:1, 2-18:1) acyltransferase, mitochondrial membrane | monolysocardiolipin (1-16:0, 2-18:1, 4-18:1) + phosphatidylcholine (1-16:1, 2-18:1) <=> 1-acylglycerophosphocholine (16:1) + cardiolipin (1-16:0, 2-18:1, 3-18:1, 4-18:1) | mitochondrial membrane | 2.3.1.23 | TAZ1 | 22345606
MLCL (2-18:1, 3-16:0, 4-16:1):PC (1-16:1, 2-18:1) acyltransferase, mitochondrial membrane | monolysocardiolipin (2-18:1, 3-16:0, 4-16:1) + phosphatidylcholine (1-16:1, 2-18:1) <=> 1-acylglycerophosphocholine (16:1) + cardiolipin (1-18:1, 2-18:1, 3-16:0, 4-16:1) | mitochondrial membrane | 2.3.1.23 | TAZ1 | 22345606
MLCL (2-18:1, 3-16:1, 4-16:1):PC (1-16:1, 2-18:1) acyltransferase, mitochondrial membrane | monolysocardiolipin (2-18:1, 3-16:1, 4-16:1) + phosphatidylcholine (1-16:1, 2-18:1) <=> 1-acylglycerophosphocholine (16:1) + cardiolipin (1-18:1, 2-18:1, 3-16:1, 4-16:1) | mitochondrial membrane | 2.3.1.23 | TAZ1 | 22345606
MLCL (2-18:1, 3-18:0, 4-16:1):PC (1-16:1, 2-18:1) acyltransferase, mitochondrial membrane | monolysocardiolipin (2-18:1, 3-18:0, 4-16:1) + phosphatidylcholine (1-16:1, 2-18:1) <=> 1-acylglycerophosphocholine (16:1) + cardiolipin (1-18:1, 2-18:1, 3-18:0, 4-16:1) | mitochondrial membrane | 2.3.1.23 | TAZ1 | 22345606
MLCL (2-18:1, 3-18:1, 4-16:1):PC (1-16:1, 2-18:1) acyltransferase, mitochondrial membrane | monolysocardiolipin (2-18:1, 3-18:1, 4-16:1) + phosphatidylcholine (1-16:1, 2-18:1) <=> 1-acylglycerophosphocholine (16:1) + cardiolipin (1-18:1, 2-18:1, 3-18:1, 4-16:1) | mitochondrial membrane | 2.3.1.23 | TAZ1 | 22345606
MLCL (2-18:1, 3-16:0, 4-18:1):PC (1-16:1, 2-18:1) acyltransferase, mitochondrial membrane | monolysocardiolipin (2-18:1, 3-16:0, 4-18:1) + phosphatidylcholine (1-16:1, 2-18:1) <=> 1-acylglycerophosphocholine (16:1) + cardiolipin (1-18:1, 2-18:1, 3-16:0, 4-18:1) | mitochondrial membrane | 2.3.1.23 | TAZ1 | 22345606
MLCL (2-18:1, 3-16:1, 4-18:1):PC (1-16:1, 2-18:1) acyltransferase, mitochondrial membrane | monolysocardiolipin (2-18:1, 3-16:1, 4-18:1) + phosphatidylcholine (1-16:1, 2-18:1) <=> 1-acylglycerophosphocholine (16:1) + cardiolipin (1-18:1, 2-18:1, 3-16:1, 4-18:1) | mitochondrial membrane | 2.3.1.23 | TAZ1 | 22345606
MLCL (1-16:0, 2-16:1, 4-18:1):PC (1-16:1, 2-18:1) acyltransferase, mitochondrial membrane | monolysocardiolipin (1-16:0, 2-16:1, 4-18:1) + phosphatidylcholine (1-16:1, 2-18:1) <=> 1-acylglycerophosphocholine (16:1) + cardiolipin (1-16:0, 2-16:1, 3-18:1, 4-18:1) | mitochondrial membrane | 2.3.1.23 | TAZ1 | 22345606
MLCL (1-16:1, 2-16:1, 4-18:1):PC (1-16:1, 2-18:1) acyltransferase, mitochondrial membrane | monolysocardiolipin (1-16:1, 2-16:1, 4-18:1) + phosphatidylcholine (1-16:1, 2-18:1) <=> 1-acylglycerophosphocholine (16:1) + cardiolipin (1-16:1, 2-16:1, 3-18:1, 4-18:1) | mitochondrial membrane | 2.3.1.23 | TAZ1 | 22345606
MLCL (1-18:0, 2-16:1, 4-18:1):PC (1-16:1, 2-18:1) acyltransferase, mitochondrial membrane | monolysocardiolipin (1-18:0, 2-16:1, 4-18:1) + phosphatidylcholine (1-16:1, 2-18:1) <=> 1-acylglycerophosphocholine (16:1) + cardiolipin (1-18:0, 2-16:1, 3-18:1, 4-18:1) | mitochondrial membrane | 2.3.1.23 | TAZ1 | 22345606
MLCL (1-18:1, 2-16:1, 4-18:1):PC (1-16:1, 2-18:1) acyltransferase, mitochondrial membrane | monolysocardiolipin (1-18:1, 2-16:1, 4-18:1) + phosphatidylcholine (1-16:1, 2-18:1) <=> 1-acylglycerophosphocholine (16:1) + cardiolipin (1-18:1, 2-16:1, 3-18:1, 4-18:1) | mitochondrial membrane | 2.3.1.23 | TAZ1 | 22345606
MLCL (1-16:1, 2-18:1, 4-18:1):PC (1-16:1, 2-18:1) acyltransferase, mitochondrial membrane | monolysocardiolipin (1-16:1, 2-18:1, 4-18:1) + phosphatidylcholine (1-16:1, 2-18:1) <=> 1-acylglycerophosphocholine (16:1) + cardiolipin (1-16:1, 2-18:1, 3-18:1, 4-18:1) | mitochondrial membrane | 2.3.1.23 | TAZ1 | 22345606
lysoPC acyltransferase (1-16:1, 2-16:1), mitochondrial membrane | 1-acylglycerophosphocholine (16:1) + palmitoleoyl-CoA(4-) => phosphatidylcholine (1-16:1, 2-16:1) + coenzyme A | mitochondrial membrane | - | - | -
lysoPC acyltransferase (1-16:1, 2-18:1), mitochondrial membrane | 1-acylglycerophosphocholine (16:1) + oleoyl-CoA => phosphatidylcholine (1-16:1, 2-18:1) + coenzyme A | mitochondrial membrane | - | - | -
MLCL (1-16:1, 2-18:1, 4-18:1):PC (1-18:1, 2-18:1) acyltransferase, mitochondrial membrane | monolysocardiolipin (1-16:1, 2-18:1, 4-18:1) + phosphatidylcholine (1-18:1, 2-18:1) <=> 1-acylglycerophosphocholine (18:1) + cardiolipin (1-16:1, 2-18:1, 3-18:1, 4-18:1) | mitochondrial membrane | 2.3.1.23 | TAZ1 | 22345606
MLCL (1-16:0, 2-18:1, 4-18:1):PC (1-18:1, 2-18:1) acyltransferase, mitochondrial membrane | monolysocardiolipin (1-16:0, 2-18:1, 4-18:1) + phosphatidylcholine (1-18:1, 2-18:1) <=> 1-acylglycerophosphocholine (18:1) + cardiolipin (1-16:0, 2-18:1, 3-18:1, 4-18:1) | mitochondrial membrane | 2.3.1.23 | TAZ1 | 22345606
lysoPC acyltransferase (1-18:1, 2-16:1), mitochondrial membrane | 1-acylglycerophosphocholine (18:1) + palmitoleoyl-CoA(4-) => phosphatidylcholine (1-18:1, 2-16:1) + coenzyme A | mitochondrial membrane | - | - | -
lysoPC acyltransferase (1-18:1, 2-18:1), mitochondrial membrane | 1-acylglycerophosphocholine (18:1) + oleoyl-CoA => phosphatidylcholine (1-18:1, 2-18:1) + coenzyme A | mitochondrial membrane | - | - | -

Subsystem: Glycerophospholipid metabolism